Path2Models BMID000000140279: Fatty acid degradation
Organism: Mycobacterium bovis BCG str. Mexico
27 reactions and 104 genes.
The model assigns no subsystems; reactions are grouped by the KEGG pathway of their KEGG reaction, so a group may be only a fragment of its pathway. Arrows are two-way because the pipeline did not curate directions.

1. (S)-3-Hydroxybutanoyl-CoA hydro-lyase, EC 4.2.1.-, 4.2.1.116, 4.2.1.17, 4.2.1.55
   H2O + crotonoyl-CoA(4-) ⇌ (S)-3-hydroxybutanoyl-CoA(4-)  (intracellular)
   Genes: BCGMEX_0466c or BCGMEX_0650c or BCGMEX_0693 or BCGMEX_0695 or BCGMEX_0883 or BCGMEX_0928 or BCGMEX_0997c or BCGMEX_1100c or BCGMEX_1101c or BCGMEX_1175c or BCGMEX_1176c or BCGMEX_1505 or BCGMEX_1955c or BCGMEX_2495 or BCGMEX_2685 or BCGMEX_2844 or BCGMEX_3060c or BCGMEX_3443 or BCGMEX_3577 or BCGMEX_3612 or BCGMEX_3837 or MetaCyc_GJXR_470_MONOMER or MetaCyc_GJXR_655_MONOMER or MetaCyc_GJXR_701_MONOMER or MetaCyc_GJXR_703_MONOMER or MetaCyc_GJXR_941_MONOMER or MetaCyc_GJXR_1011_MONOMER or MetaCyc_GJXR_1117_MONOMER or MetaCyc_GJXR_1118_MONOMER or MetaCyc_GJXR_1187_MONOMER or MetaCyc_GJXR_1192_MONOMER or MetaCyc_GJXR_1193_MONOMER or MetaCyc_GJXR_1527_MONOMER or MetaCyc_GJXR_1979_MONOMER or MetaCyc_GJXR_2527_MONOMER or MetaCyc_GJXR_2723_MONOMER or MetaCyc_GJXR_2882_MONOMER or MetaCyc_GJXR_3100_MONOMER or MetaCyc_GJXR_3486_MONOMER or MetaCyc_GJXR_3620_MONOMER or MetaCyc_GJXR_3655_MONOMER or MetaCyc_GJXR_3886_MONOMER

2. (S)-3-Hydroxybutanoyl-CoA:NAD+ oxidoreductase, EC 1.1.1.157, 1.1.1.211, 1.1.1.35
   H(+) + NADH(2-) + acetoacetyl-CoA(4-) ⇌ (S)-3-hydroxybutanoyl-CoA(4-) + NAD(+)  (intracellular)
   Genes: BCGMEX_0883 or BCGMEX_0479 or BCGMEX_1726

3. (S)-3-Hydroxybutanoyl-CoA 3-epimerase, EC 5.1.2.3
   (R)-3-hydroxybutanoyl-CoA(4-) ⇌ (S)-3-hydroxybutanoyl-CoA(4-)  (intracellular)
   Genes: BCGMEX_0883

4. (S)-hydroxyhexanoyl-CoA:NAD+ oxidoreductase, EC 1.1.1.211, 1.1.1.35
   H(+) + NADH(2-) + 3-oxohexanoyl-CoA ⇌ (S)-3-hydroxyhexanoyl-CoA + NAD(+)  (intracellular)
   Genes: BCGMEX_0883

5. (S)-Hydroxyhexanoyl-CoA hydro-lyase, EC 4.2.1.-, 4.2.1.17, 4.2.1.74
   H2O + trans-hex-2-enoyl-CoA ⇌ (S)-3-hydroxyhexanoyl-CoA  (intracellular)
   Genes: BCGMEX_0466c or BCGMEX_0650c or BCGMEX_0693 or BCGMEX_0695 or BCGMEX_0883 or BCGMEX_0928 or BCGMEX_0997c or BCGMEX_1100c or BCGMEX_1101c or BCGMEX_1175c or BCGMEX_1176c or BCGMEX_1505 or BCGMEX_1955c or BCGMEX_2495 or BCGMEX_2685 or BCGMEX_2844 or BCGMEX_3060c or BCGMEX_3443 or BCGMEX_3577 or BCGMEX_3612 or BCGMEX_3837

6. (S)-hydroxyoctanoyl-CoA:NAD+ oxidoreductase, EC 1.1.1.211, 1.1.1.35
   H(+) + NADH(2-) + 3-oxooctanoyl-CoA ⇌ (S)-3-hydroxyoctanoyl-CoA + NAD(+)  (intracellular)
   Genes: BCGMEX_0883

7. (S)-Hydroxyoctanoyl-CoA hydro-lyase, EC 4.2.1.17, 4.2.1.74
   H2O + trans-oct-2-enoyl-CoA ⇌ (S)-3-hydroxyoctanoyl-CoA  (intracellular)
   Genes: BCGMEX_0466c or BCGMEX_0650c or BCGMEX_0693 or BCGMEX_0695 or BCGMEX_0883 or BCGMEX_0928 or BCGMEX_0997c or BCGMEX_1100c or BCGMEX_1101c or BCGMEX_1175c or BCGMEX_1176c or BCGMEX_1505 or BCGMEX_1955c or BCGMEX_2495 or BCGMEX_2685 or BCGMEX_2844 or BCGMEX_3060c or BCGMEX_3443 or BCGMEX_3577 or BCGMEX_3612 or BCGMEX_3837

8. (S)-hydroxydecanoyl-CoA:NAD+ oxidoreductase, EC 1.1.1.211, 1.1.1.35
   H(+) + NADH(2-) + 3-oxodecanoyl-CoA ⇌ (S)-3-hydroxydecanoyl-CoA + NAD(+)  (intracellular)
   Genes: BCGMEX_0883

9. (S)-Hydroxydecanoyl-CoA hydro-lyase, EC 4.2.1.17, 4.2.1.74
   H2O + trans-dec-2-enoyl-CoA ⇌ (S)-3-hydroxydecanoyl-CoA  (intracellular)
   Genes: BCGMEX_0466c or BCGMEX_0650c or BCGMEX_0693 or BCGMEX_0695 or BCGMEX_0883 or BCGMEX_0928 or BCGMEX_0997c or BCGMEX_1100c or BCGMEX_1101c or BCGMEX_1175c or BCGMEX_1176c or BCGMEX_1505 or BCGMEX_1955c or BCGMEX_2495 or BCGMEX_2685 or BCGMEX_2844 or BCGMEX_3060c or BCGMEX_3443 or BCGMEX_3577 or BCGMEX_3612 or BCGMEX_3837 or MetaCyc_GJXR_470_MONOMER or MetaCyc_GJXR_655_MONOMER or MetaCyc_GJXR_701_MONOMER or MetaCyc_GJXR_703_MONOMER or MetaCyc_GJXR_941_MONOMER or MetaCyc_GJXR_1011_MONOMER or MetaCyc_GJXR_1117_MONOMER or MetaCyc_GJXR_1118_MONOMER or MetaCyc_GJXR_1187_MONOMER or MetaCyc_GJXR_1192_MONOMER or MetaCyc_GJXR_1193_MONOMER or MetaCyc_GJXR_1527_MONOMER or MetaCyc_GJXR_1979_MONOMER or MetaCyc_GJXR_2527_MONOMER or MetaCyc_GJXR_2723_MONOMER or MetaCyc_GJXR_2882_MONOMER or MetaCyc_GJXR_3100_MONOMER or MetaCyc_GJXR_3486_MONOMER or MetaCyc_GJXR_3620_MONOMER or MetaCyc_GJXR_3655_MONOMER or MetaCyc_GJXR_3886_MONOMER

10. (S)-3-hydroxydodecanoyl-CoA:NAD+ oxidoreductase, EC 1.1.1.211, 1.1.1.35
   H(+) + NADH(2-) + 3-oxolauroyl-CoA ⇌ (S)-3-hydroxylauroyl-CoA + NAD(+)  (intracellular)
   Genes: BCGMEX_0883

11. (S)-3-Hydroxydodecanoyl-CoA hydro-lyase, EC 4.2.1.17, 4.2.1.74
   H2O + trans-dodec-2-enoyl-CoA(4-) ⇌ (S)-3-hydroxylauroyl-CoA  (intracellular)
   Genes: BCGMEX_0466c or BCGMEX_0650c or BCGMEX_0693 or BCGMEX_0695 or BCGMEX_0883 or BCGMEX_0928 or BCGMEX_0997c or BCGMEX_1100c or BCGMEX_1101c or BCGMEX_1175c or BCGMEX_1176c or BCGMEX_1505 or BCGMEX_1955c or BCGMEX_2495 or BCGMEX_2685 or BCGMEX_2844 or BCGMEX_3060c or BCGMEX_3443 or BCGMEX_3577 or BCGMEX_3612 or BCGMEX_3837

12. primary_alcohol:NAD+ oxidoreductase, EC 1.1.1.1, 1.1.1.71
   H(+) + NADH(2-) + aldehyde ⇌ NAD(+) + a primary alcohol  (intracellular)
   Genes: BCGMEX_0784c or BCGMEX_1879 or BCGMEX_3108 or MetaCyc_GJXR_793_MONOMER or MetaCyc_GJXR_1576_MONOMER or MetaCyc_GJXR_1903_MONOMER

13. Alkane,reduced-rubredoxin:oxygen 1-oxidoreductase, EC 1.14.15.3
   A + dioxygen + a reduced rubredoxin ⇌ H2O + an oxidized rubredoxin + a primary alcohol  (intracellular)
   Genes: BCGMEX_3279c

14. Fatty acid,reduced rubredoxin:oxygen oxidoreductase (omega-hydroxylating), EC 1.14.15.3
   H2O + an oxidized rubredoxin + omega-hydroxy fatty acid ⇌ dioxygen + a reduced rubredoxin + fatty acid anion  (intracellular)
   Genes: BCGMEX_3279c

15. rubredoxin:NAD+ oxidoreductase, EC 1.18.1.1, 1.18.1.3, 1.18.1.4
   H(+) + 2 a reduced rubredoxin + NAD(+) ⇌ NADH(2-) + 2 an oxidized rubredoxin  (intracellular)

16. (S)-3-Hydroxytetradecanoyl-CoA:NAD+ oxidoreductase, EC 1.1.1.211, 1.1.1.35
   H(+) + NADH(2-) + 3-oxotetradecanoyl-CoA ⇌ (S)-3-hydroxytetradecanoyl-CoA + NAD(+)  (intracellular)
   Genes: BCGMEX_0883

17. (S)-3-Hydroxytetradecanoyl-CoA hydro-lyase, EC 4.2.1.17, 4.2.1.74
   H2O + trans-tetradec-2-enoyl-CoA ⇌ (S)-3-hydroxytetradecanoyl-CoA  (intracellular)
   Genes: BCGMEX_0466c or BCGMEX_0650c or BCGMEX_0693 or BCGMEX_0695 or BCGMEX_0883 or BCGMEX_0928 or BCGMEX_0997c or BCGMEX_1100c or BCGMEX_1101c or BCGMEX_1175c or BCGMEX_1176c or BCGMEX_1505 or BCGMEX_1955c or BCGMEX_2495 or BCGMEX_2685 or BCGMEX_2844 or BCGMEX_3060c or BCGMEX_3443 or BCGMEX_3577 or BCGMEX_3612 or BCGMEX_3837

18. (S)-3-Hydroxyhexadecanoyl-CoA:NAD+ oxidoreductase, EC 1.1.1.211, 1.1.1.35
   H(+) + NADH(2-) + 3-oxopalmitoyl-CoA(4-) ⇌ NAD(+) + (S)-3-hydroxypalmitoyl-CoA  (intracellular)
   Genes: BCGMEX_0883

19. (S)-3-Hydroxyhexadecanoyl-CoA hydro-lyase, EC 4.2.1.17, 4.2.1.74
   H2O + (E)-hexadec-2-enoyl-CoA ⇌ (S)-3-hydroxypalmitoyl-CoA  (intracellular)
   Genes: BCGMEX_0466c or BCGMEX_0650c or BCGMEX_0693 or BCGMEX_0695 or BCGMEX_0883 or BCGMEX_0928 or BCGMEX_0997c or BCGMEX_1100c or BCGMEX_1101c or BCGMEX_1175c or BCGMEX_1176c or BCGMEX_1505 or BCGMEX_1955c or BCGMEX_2495 or BCGMEX_2685 or BCGMEX_2844 or BCGMEX_3060c or BCGMEX_3443 or BCGMEX_3577 or BCGMEX_3612 or BCGMEX_3837

20. Aldehyde:NAD+ oxidoreductase, EC 1.2.1.3, 1.2.1.5
   H2O + aldehyde + NAD(+) ⇌ 2 H(+) + NADH(2-) + fatty acid anion  (intracellular)
   Genes: MetaCyc_GJXR_156_MONOMER or MetaCyc_GJXR_231_MONOMER or MetaCyc_GJXR_232_MONOMER or MetaCyc_GJXR_473_MONOMER or MetaCyc_GJXR_800_MONOMER or MetaCyc_GJXR_2912_MONOMER

21. Fatty acid,reduced-flavoprotein:oxygen oxidoreductase (omega-hydroxylating), EC 1.14.15.3
   H2O + an oxidized flavoprotein + omega-hydroxy fatty acid ⇌ a reduced flavoprotein + dioxygen + fatty acid anion  (intracellular)
   Genes: BCGMEX_3279c

22. Long-chain-fatty-acid:[acyl-carrier-protein] ligase (AMP-forming), EC 6.2.1.20
   ATP + oleate + holo-[acyl-carrier protein] ⇌ diphosphate(3-) + AMP + acyl-[acyl-carrier protein]  (intracellular)
   Genes: BCGMEX_1379

23. Palmitate:CoA ligase (AMP-forming), EC 6.2.1.12, 6.2.1.3
   diphosphate(3-) + AMP + palmitoyl-CoA ⇌ palmitate + CoA + ATP  (intracellular)
   Genes: BCGMEX_2189 or BCGMEX_2190 or MetaCyc_GJXR_39_MONOMER or MetaCyc_GJXR_106_MONOMER or MetaCyc_GJXR_126_MONOMER or MetaCyc_GJXR_175_MONOMER or MetaCyc_GJXR_223_MONOMER or MetaCyc_GJXR_280_MONOMER or MetaCyc_GJXR_417_MONOMER or MetaCyc_GJXR_571_MONOMER or MetaCyc_GJXR_888_MONOMER or MetaCyc_GJXR_1105_MONOMER or MetaCyc_GJXR_1236_MONOMER or MetaCyc_GJXR_1242_MONOMER or MetaCyc_GJXR_1255_MONOMER or MetaCyc_GJXR_1400_MONOMER or MetaCyc_GJXR_1482_MONOMER or MetaCyc_GJXR_1567_MONOMER or MetaCyc_GJXR_1575_MONOMER or MetaCyc_GJXR_1596_MONOMER or MetaCyc_GJXR_1716_MONOMER or MetaCyc_GJXR_1785_MONOMER or MetaCyc_GJXR_1969_MONOMER or MetaCyc_GJXR_2215_MONOMER or MetaCyc_GJXR_2549_MONOMER or MetaCyc_GJXR_2640_MONOMER or MetaCyc_GJXR_2985_MONOMER or MetaCyc_GJXR_2996_MONOMER or MetaCyc_GJXR_3002_MONOMER or MetaCyc_GJXR_3004_MONOMER or MetaCyc_GJXR_3152_MONOMER or MetaCyc_GJXR_3617_MONOMER or MetaCyc_GJXR_3619_MONOMER or MetaCyc_GJXR_3666_MONOMER or MetaCyc_GJXR_3914_MONOMER

24. cis,cis-3,6-Dodecadienoyl-CoA delta3-cis-delta2-trans-isomerase, EC 5.3.3.8
   trans,cis-Lauro-2,6-dienoyl-CoA ⇌ cis,cis-3,6-Dodecadienoyl-CoA  (intracellular)
   Genes: BCGMEX_0883

25. butanoyl-CoA:acetyl-CoA C-butanoyltransferase, EC 2.3.1.155, 2.3.1.16, 2.3.1.9
   CoA + 3-oxohexanoyl-CoA ⇌ acetyl-CoA(4-) + butanoyl-CoA  (intracellular)
   Genes: BCGMEX_0250 or BCGMEX_0882 or BCGMEX_0937c or BCGMEX_1104c or BCGMEX_1169 or BCGMEX_1357 or BCGMEX_1884 or BCGMEX_3585 or BCGMEX_3608 or BCGMEX_3618c

26. Acetyl-CoA:acetyl-CoA C-acetyltransferase, EC 2.3.1.16, 2.3.1.9
   CoA + acetoacetyl-CoA(4-) ⇌ 2 acetyl-CoA(4-)  (intracellular)
   Genes: BCGMEX_0250 or BCGMEX_0882 or BCGMEX_0937c or BCGMEX_1104c or BCGMEX_1169 or BCGMEX_1357 or BCGMEX_1884 or BCGMEX_3585 or BCGMEX_3608 or BCGMEX_3618c

27. Glutaryl-CoA:(acceptor) 2,3-oxidoreductase (decarboxylating), EC 1.3.8.6, 1.3.99.7
   H(+) + CO(2) + crotonoyl-CoA(4-) + FADH2 ⇌ 2 H(+) + glutaryl-CoA(5-) + FAD  (intracellular)
   Genes: BCGMEX_0408c

Genes: BCGMEX_0883, BCGMEX_0479, BCGMEX_1726, BCGMEX_0466c, BCGMEX_0650c, BCGMEX_0693, BCGMEX_0695, BCGMEX_0928, BCGMEX_0997c, BCGMEX_1100c, BCGMEX_1101c, BCGMEX_1175c, BCGMEX_1176c, BCGMEX_1505, BCGMEX_1955c, BCGMEX_2495, BCGMEX_2685, BCGMEX_2844, BCGMEX_3060c, BCGMEX_3443, BCGMEX_3577, BCGMEX_3612, BCGMEX_3837, MetaCyc_GJXR_470_MONOMER, MetaCyc_GJXR_655_MONOMER, MetaCyc_GJXR_701_MONOMER, MetaCyc_GJXR_703_MONOMER, MetaCyc_GJXR_941_MONOMER, MetaCyc_GJXR_1011_MONOMER, MetaCyc_GJXR_1117_MONOMER, MetaCyc_GJXR_1118_MONOMER, MetaCyc_GJXR_1187_MONOMER, MetaCyc_GJXR_1192_MONOMER, MetaCyc_GJXR_1193_MONOMER, MetaCyc_GJXR_1527_MONOMER, MetaCyc_GJXR_1979_MONOMER, MetaCyc_GJXR_2527_MONOMER, MetaCyc_GJXR_2723_MONOMER, MetaCyc_GJXR_2882_MONOMER, MetaCyc_GJXR_3100_MONOMER, MetaCyc_GJXR_3486_MONOMER, MetaCyc_GJXR_3620_MONOMER, MetaCyc_GJXR_3655_MONOMER, MetaCyc_GJXR_3886_MONOMER, BCGMEX_1379, BCGMEX_0250, BCGMEX_0882, BCGMEX_0937c, BCGMEX_1104c, BCGMEX_1169, BCGMEX_1357, BCGMEX_1884, BCGMEX_3585, BCGMEX_3608, BCGMEX_3618c, BCGMEX_3279c, BCGMEX_0784c, BCGMEX_1879, BCGMEX_3108, MetaCyc_GJXR_793_MONOMER, MetaCyc_GJXR_1576_MONOMER, MetaCyc_GJXR_1903_MONOMER, BCGMEX_0408c, BCGMEX_2189, BCGMEX_2190, MetaCyc_GJXR_39_MONOMER, MetaCyc_GJXR_106_MONOMER, MetaCyc_GJXR_126_MONOMER, MetaCyc_GJXR_175_MONOMER, MetaCyc_GJXR_223_MONOMER, MetaCyc_GJXR_280_MONOMER, MetaCyc_GJXR_417_MONOMER, MetaCyc_GJXR_571_MONOMER, MetaCyc_GJXR_888_MONOMER, MetaCyc_GJXR_1105_MONOMER, MetaCyc_GJXR_1236_MONOMER, MetaCyc_GJXR_1242_MONOMER, MetaCyc_GJXR_1255_MONOMER, MetaCyc_GJXR_1400_MONOMER, MetaCyc_GJXR_1482_MONOMER, MetaCyc_GJXR_1567_MONOMER, MetaCyc_GJXR_1575_MONOMER, MetaCyc_GJXR_1596_MONOMER, MetaCyc_GJXR_1716_MONOMER, MetaCyc_GJXR_1785_MONOMER, MetaCyc_GJXR_1969_MONOMER, MetaCyc_GJXR_2215_MONOMER, MetaCyc_GJXR_2549_MONOMER, MetaCyc_GJXR_2640_MONOMER, MetaCyc_GJXR_2985_MONOMER, MetaCyc_GJXR_2996_MONOMER, MetaCyc_GJXR_3002_MONOMER, MetaCyc_GJXR_3004_MONOMER, MetaCyc_GJXR_3152_MONOMER, MetaCyc_GJXR_3617_MONOMER, MetaCyc_GJXR_3619_MONOMER, MetaCyc_GJXR_3666_MONOMER, MetaCyc_GJXR_3914_MONOMER, MetaCyc_GJXR_156_MONOMER, MetaCyc_GJXR_231_MONOMER, MetaCyc_GJXR_232_MONOMER, MetaCyc_GJXR_473_MONOMER, MetaCyc_GJXR_800_MONOMER, MetaCyc_GJXR_2912_MONOMER